Cardiolipin Biosynthesis CL(22:5(4Z,7Z,10Z,13Z,16Z)/20:2(11Z,14Z)/14:0/20:2(11Z,14Z)) (SMP0247360)

Organism: Homo sapiens
Category: Metabolite Pathway / Metabolic

Summary
Cardiolipin (CL) is an important component of the inner mitochondrial membrane where it constitutes about 20% of the total lipid composition. It is essential for the optimal function of numerous enzymes that are involved in mitochondrial energy metabolism (Wikipedia). Cardiolipin biosynthesis occurs mainly in the mitochondria, but there also exists an alternative synthesis route for CDP-diacylglycerol that takes place in the endoplasmic reticulum. This second route may supplement this pathway. All membrane-localized enzymes are coloured dark green in the image. First, dihydroxyacetone phosphate (or glycerone phosphate) from glycolysis is used by the cytosolic enzyme glycerol-3-phosphate dehydrogenase [NAD(+)] to synthesize sn-glycerol 3-phosphate. Second, the mitochondrial outer membrane enzyme glycerol-3-phosphate acyltransferase esterifies an acyl-group to the sn-1 position of sn-glycerol 3-phosphate to form 1-acyl-sn-glycerol 3-phosphate (lysophosphatidic acid or LPA). Third, the enzyme 1-acyl-sn-glycerol-3-phosphate acyltransferase converts LPA into phosphatidic acid (PA or 1,2-diacyl-sn-glycerol 3-phosphate) by esterifying an acyl-group to the sn-2 position of the glycerol backbone. PA is then transferred to the inner mitochondrial membrane to continue cardiolipin synthesis. Fourth, magnesium-dependent phosphatidate cytidylyltransferase catalyzes the conversion of PA into CDP-diacylglycerol. Fifth, CDP-diacylglycerol--glycerol-3-phosphate 3-phosphatidyltransferase synthesizes phosphatidylglycerophosphate (PGP). Sixth, phosphatidylglycerophosphatase and protein-tyrosine phosphatase dephosphorylates PGP to form phosphatidylglycerol (PG). Last, cardiolipin synthase catalyzes the synthesis of cardiolipin by transferring a phosphatidyl group from a second CDP-diacylglycerol to PG. It requires a divalent metal cation cofactor.

Proteins
Glycerol-3-phosphate dehydrogenase [NAD(+)], cytoplasmic (GPD1, P21695); 1-Acyl-sn-glycerol-3-phosphate acyltransferase epsilon (AGPAT5, Q9NUQ2); Phosphatidate cytidylyltransferase 2 (CDS2, O95674); CDP-diacylglycerol--glycerol-3-phosphate 3-phosphatidyltransferase, mitochondrial (PGS1, Q32NB8); Phosphatidylglycerophosphatase and protein-tyrosine phosphatase 1 (PTPMT1, Q8WUK0); Cardiolipin synthase (CRLS1, Q9UJA2); Glycerol-3-phosphate acyltransferase

Genes in the diagram
GPAM

Metabolites
Coenzyme A; Cytidine monophosphate; Cytidine triphosphate; Dihydroxyacetone phosphate; Eicosadienoyl-CoA; Glycerol 3-phosphate; Hydrogen Ion; LysoPA(22:5(4Z,7Z,10Z,13Z,16Z)/0:0); NAD; NADH; Osbondoyl-CoA; PA(22:5(4Z,7Z,10Z,13Z,16Z)/20:2(11Z,14Z)); PG(16:0/16:0); Phosphate; Pyrophosphate; Water

Reactions among these elements
1. Dihydroxyacetone phosphate + NADH => Glycerol 3-phosphate + NAD; catalysed by Glycerol-3-phosphate dehydrogenase [NAD(+)], cytoplasmic (GPD1)
2. Osbondoyl-CoA + Glycerol 3-phosphate => Coenzyme A + LysoPA(22:5(4Z,7Z,10Z,13Z,16Z)/0:0); catalysed by Glycerol-3-phosphate acyltransferase (GPAM)

References
PMID 16678169, PMID 21173190, PMID 22409430, PMID 18238778, PMID 16460752, PMID 24549054, PMID 7772607, PMID 14702039, PMID 17974005